Cysteine Metabolism in an organism or community that the file does not name
Subsystem of SRR9205559.asm1 (Gibbons-Lab/2021_microbiome_course_data), a genome-scale metabolic model of an organism or community that the file does not name. It holds 17 reactions and 29 genes.
The model file names no subsystems; reactions are grouped by the subsystem or pathway that their identifiers have in BiGG, VMH, KEGG or MetaCyc, so a group may be only a fragment of its pathway.

reaction | equation | compartment | EC | gene rule | PMID
3SALATAi: 3-sulfino-alanine transaminase (irreversible) | 3-Sulfino-L-alanine + 2-Oxoglutarate + H+ <-> 3-Sulfinopyruvate + L-Glutamate | cytosol | 2.6.1.1 | k141_55_155 or k141_89_6 | -
AMPTASECG: Alanyl aminopeptidase (cys-gly) | Cys Gly + H2O -> L-Cysteine + Glycine | cytosol | 3.4.11.1, 3.4.11.2, 3.4.11.23, 3.4.13.-, 3.4.13.18 | k141_4_199 or k141_59_74 or k141_79_118 or (k141_30_54 and k141_77_249) | -
CYSDS: Cysteine Desulfhydrase | L-Cysteine + H2O -> Hydrogen sulfide + Ammonium + Pyruvate | cytosol | 4.4.1.1, 4.4.1.28, 4.4.1.8 | k141_11_28 or k141_19_4 or k141_4_315 or k141_55_46 or k141_93_15 | -
CYSS: Cysteine synthase | O-Acetyl-L-serine + Hydrogen sulfide -> Acetate + L-Cysteine + H+ | cytosol | 2.5.1.47, 2.5.1.65 | k141_1_32 or k141_78_9 or k141_93_15 | -
CYSDSF: Cysteine desulfurase | L-Cysteine <-> L-Alanine + Sulfur | cytosol | - | k141_85_71 | -
CYSTA: Cysteine transaminase | 2-Oxoglutarate + L-Cysteine -> L-Glutamate + Mercaptopyruvate | cytosol | 2.6.1.1, 2.6.1.3 | k141_55_155 or k141_85_365 or k141_89_6 | -
CYSS_2: Cysteine synthase | O-Acetyl-L-serine + Hydrogen sulfide -> Acetate + L-Cysteine + H+ | cytosol | 2.5.1.47, 2.5.1.65 | k141_1_32 | -
ASPA2 | 3-Sulfino-L-alanine + 2-Oxoglutarate + H+ -> 3-Sulfinopyruvate + L-Glutamate | cytosol | - | k141_89_6 | -
SADT2: Sulfate adenyltransferase | ATP + GTP + H2O + Sulfate -> Adenosine 5'-phosphosulfate + GDP + Phosphate + Diphosphate | cytosol | 2.7.7.4 | k141_49_74 and k141_49_75 | -
ADSK: Adenylyl-sulfate kinase | Adenosine 5'-phosphosulfate + ATP -> ADP + H+ + 3'-Phosphoadenylyl sulfate | cytosol | 2.7.1.25 | k141_49_73 or k141_49_75 or (k141_49_74 and k141_49_75) | -
PAPSR: Phosphoadenylyl-sulfate reductase (thioredoxin) | 3'-Phosphoadenylyl sulfate + Reduced thioredoxin -> 2 H+ + Adenosine 3',5'-bisphosphate + Sulfite + Oxidized thioredoxin | cytosol | 1.8.4.8 | k141_21_47 or k141_93_120 or k141_93_218 | -
BPNT: 3',5'-bisphosphate nucleotidase | H2O + Adenosine 3',5'-bisphosphate -> AMP + Phosphate | cytosol | 3.1.3.7, 3.1.3.97 | k141_49_71 | -
SULR: Sulfite reductase (NADPH2) | 5 H+ + 3 Nicotinamide adenine dinucleotide phosphate - reduced + Sulfite -> 3 H2O + Hydrogen sulfide + 3 Nicotinamide adenine dinucleotide phosphate | cytosol | 1.8.1.2 | k141_51_3 or k141_59_129 | -
SERAT: Serine O-acetyltransferase | Acetyl-CoA + L-Serine <-> O-Acetyl-L-serine + Coenzyme A | cytosol | 2.3.1.30 | k141_49_51 or k141_77_131 or k141_95_173 | -
AHSERL4: Cysteine synthase  Thiosulfate | O-Acetyl-L-serine + Reduced thioredoxin + Thiosulfate -> Acetate + L-Cysteine + H+ + Sulfite + Oxidized thioredoxin | cytosol | 2.5.1.47, 2.5.1.49, 4.2.99.8 | k141_1_32 or k141_93_15 | -
SLCYSS: O-acetyl-L-serine sulfhydrylase | O-Acetyl-L-serine + Thiosulfate -> Acetate + S-Sulfo-L-cysteine | cytosol | 2.5.1.47 | k141_104_4 or k141_1_32 | -
SCYSSL: S-sulfo-L-cysteine sulfite lyase | 2 Reduced glutathione + S-Sulfo-L-cysteine -> L-Cysteine + Oxidized glutathione + H+ + Sulfite | cytosol | - | - | -

Genes: k141_55_155, k141_89_6, k141_49_73, k141_49_75, k141_49_74, k141_1_32, k141_93_15, k141_4_199, k141_59_74, k141_79_118, k141_30_54, k141_77_249, k141_49_71, k141_11_28, k141_19_4, k141_4_315, k141_55_46, k141_85_71, k141_78_9, k141_85_365, k141_21_47, k141_93_120, k141_93_218, k141_49_51, k141_77_131, k141_95_173, k141_104_4, k141_51_3, k141_59_129